Alanine, aspartate and glutamate metabolism - Streptococcus pneumoniae R6 (avirulent serotype 2)
KEGG pathway spr00250
Organism: Streptococcus pneumoniae R6 (avirulent serotype 2) (Prokaryotes > Bacteria > Bacilli > Streptococcus)
The steps and any description are KEGG's general ones. This genome's genes are matched to them by orthology.
Class: Metabolism > Amino acid metabolism

## Reactions
* L-Glutamate <=> Ammonia + 2-Oxoglutarate. L-Glutamate + NADP+ + H2O <=> 2-Oxoglutarate + Ammonia + NADPH + H+ (R00248, EC 1.4.1.4). Catalysed by glutamate dehydrogenase (NADP+): gdhA (spr1181).
* L-Glutamate => L-Glutamine. ATP + L-Glutamate + Ammonia <=> ADP + Orthophosphate + L-Glutamine (R00253, EC 6.3.1.2). Catalysed by glutamine synthetase: glnA (spr0444).
* L-Glutamine => Ammonia + L-Glutamate. L-Glutamine + H2O <=> L-Glutamate + Ammonia (R00256, EC 6.3.5.5). Catalysed by carbamoyl-phosphate synthase large subunit: carB (spr1153); carbamoyl-phosphate synthase small subunit: carA (spr1154).
* L-Glutamine => Carbamoyl phosphate. 2 ATP + L-Glutamine + HCO3- + H2O <=> 2 ADP + Orthophosphate + L-Glutamate + Carbamoyl phosphate (R00575, EC 6.3.5.5). Catalysed by carbamoyl-phosphate synthase large subunit: carB; carbamoyl-phosphate synthase small subunit: carA.
* L-Glutamine => D-Glucosamine 6-phosphate. L-Glutamine + D-Fructose 6-phosphate <=> L-Glutamate + D-Glucosamine 6-phosphate (R00768, EC 2.6.1.16). Catalysed by glutamine---fructose-6-phosphate transaminase (isomerizing): glmS (spr0245).
* L-Glutamine => 5-Phosphoribosylamine. 5-Phosphoribosylamine + Diphosphate + L-Glutamate <=> L-Glutamine + 5-Phospho-alpha-D-ribose 1-diphosphate + H2O (R01072, EC 2.4.2.14). Catalysed by amidophosphoribosyltransferase: purF (spr0047).
* L-Alanine <=> Pyruvate. L-Alanine + 2-Oxoglutarate <=> Pyruvate + L-Glutamate (R00258, EC 2.6.1.2). Catalysed by alanine-synthesizing transaminase: aspC (spr1808).
* L-Aspartate => L-Asparagine. ATP + L-Aspartate + Ammonia <=> AMP + Diphosphate + L-Asparagine (R00483, EC 6.3.1.1). Catalysed by aspartate--ammonia ligase: asnA (spr1785).
* L-Asparagine => L-Aspartate. L-Asparagine + H2O <=> L-Aspartate + Ammonia (R00485, EC 3.5.1.1). Catalysed by L-asparaginase: ansB (spr1812).
* L-Asparagine => 2-Oxosuccinamate. L-Asparagine + 2-Oxo acid <=> 2-Oxosuccinamate + L-Amino acid (R01346, EC 2.6.1.14). Catalysed by asparagine---oxo-acid transaminase: aspB (spr1399).
* L-Aspartate => N6-(1,2-Dicarboxyethyl)-AMP. GTP + IMP + L-Aspartate <=> GDP + Orthophosphate + N6-(1,2-Dicarboxyethyl)-AMP (R01135, EC 6.3.4.4). Catalysed by adenylosuccinate synthase: purA (spr0021).
* N6-(1,2-Dicarboxyethyl)-AMP => Fumarate. N6-(1,2-Dicarboxyethyl)-AMP <=> Fumarate + AMP (R01083, EC 4.3.2.2). Catalysed by adenylosuccinate lyase: purB (spr0056).
* L-Aspartate => N-Carbamoyl-L-aspartate. Carbamoyl phosphate + L-Aspartate <=> Orthophosphate + N-Carbamoyl-L-aspartate (R01397, EC 2.1.3.2). Catalysed by aspartate carbamoyltransferase catalytic subunit: pyrB (spr1155).
* L-Aspartate => N-(L-Arginino)succinate. ATP + L-Citrulline + L-Aspartate <=> AMP + Diphosphate + N-(L-Arginino)succinate (R01954, EC 6.3.4.5). Catalysed by argininosuccinate synthase: argG (spr0102).
* N-(L-Arginino)succinate => Fumarate. N-(L-Arginino)succinate <=> Fumarate + L-Arginine (R01086, EC 4.3.2.1). Catalysed by argininosuccinate lyase: argH (spr0103).
